ML_bin_16_pep (JianfengLiu1/Biohydrogen_GEMs_iMeta): Galactose metabolism
Organism: an organism or community that the file does not name
3 reactions and 2 genes.
The model file names no subsystems; reactions are grouped by the subsystem or pathway that their identifiers have in BiGG, VMH, KEGG or MetaCyc, so a group may be only a fragment of its pathway.

- D-Galactose 6-phosphate <-> D-Tagatose 6-phosphate in the cytosol. Galactose-6-phosphate isomerase, encoded by ML_bin_16_GM000660.
- CTP + D-Tagatose 6-phosphate -> CDP + H+ + D-Tagatose 1,6-biphosphate in the cytosol. CT6PT, encoded by ML_bin_16_GM000733.
- D-Tagatose 6-phosphate + UTP -> H+ + D-Tagatose 1,6-biphosphate + UDP in the cytosol. UT6PT, encoded by ML_bin_16_GM000733.